Biosynthesis of amino acids - Micavibrio aeruginosavorus EPB
KEGG pathway man01230
Organism: Micavibrio aeruginosavorus EPB (Prokaryotes > Bacteria > Bdellovibrionota > Micavibrio)
The steps and any description are KEGG's general ones. This genome's genes are matched to them by orthology.
Only part of this genome's gene assignments is listed here.
Class: Pathway map

This map presents a modular architecture of the biosynthesis pathways of twenty amino acids, which may be viewed as consisting of the core part and its extensions. The core part is the KEGG module for conversion of three-carbon compounds from glyceraldehyde-3P to pyruvate, together with the pathways around serine and glycine. This KEGG module is the most conserved one in the KEGG MODULE database and is found in almost all the completely sequenced genomes. The extensions are the pathways containing the reaction modules RM001, RM033, RM032, and RM002 for biosynthesis of branched-chain amino acids (left) and basic amino acids (bottom), and the pathways for biosynthesis of histidine and aromatic amino acids (top right). It is interesting to note that the so-called essential amino acids that cannot be synthesized in human and other organisms generally appear in these extensions. Furthermore, the bottom extension of basic amino acids appears to be most divergent containing multiple pathways for lysine biosynthesis and multiple gene sets for arginine biosynthesis.

Shikimate pathway, phosphoenolpyruvate + erythrose-4P => chorismate (module M00022, complete in this genome):
1) Phosphoenolpyruvate + D-Erythrose 4-phosphate => 2-Dehydro-3-deoxy-D-arabino-heptonate 7-phosphate. Phosphoenolpyruvate + D-Erythrose 4-phosphate + H2O <=> 2-Dehydro-3-deoxy-D-arabino-heptonate 7-phosphate + Orthophosphate (R01826, EC 2.5.1.54). Catalysed by 3-deoxy-7-phosphoheptulonate synthase: A11S_1494.
2) 2-Dehydro-3-deoxy-D-arabino-heptonate 7-phosphate => 3-Dehydroquinate. 2-Dehydro-3-deoxy-D-arabino-heptonate 7-phosphate <=> 3-Dehydroquinate + Orthophosphate (R03083, EC 4.2.3.4). Catalysed by 3-dehydroquinate synthase: A11S_1393.
3) 3-Dehydroquinate => 3-Dehydroshikimate. 3-Dehydroquinate <=> 3-Dehydroshikimate + H2O (R03084, EC 4.2.1.10). Catalysed by 3-dehydroquinate dehydratase II: A11S_2215.
4) 3-Dehydroshikimate => Shikimate. Shikimate + NADP+ <=> 3-Dehydroshikimate + NADPH + H+ (R02413, EC 1.1.1.25). Catalysed by shikimate dehydrogenase: A11S_2408.
5) Shikimate => Shikimate 3-phosphate. ATP + Shikimate <=> ADP + Shikimate 3-phosphate (R02412, EC 2.7.1.71). Catalysed by shikimate kinase: A11S_1394.
6) Shikimate 3-phosphate => 5-O-(1-Carboxyvinyl)-3-phosphoshikimate. Phosphoenolpyruvate + Shikimate 3-phosphate <=> Orthophosphate + 5-O-(1-Carboxyvinyl)-3-phosphoshikimate (R03460, EC 2.5.1.19). Catalysed by 3-phosphoshikimate 1-carboxyvinyltransferase: A11S_149.
7) 5-O-(1-Carboxyvinyl)-3-phosphoshikimate => Chorismate. 5-O-(1-Carboxyvinyl)-3-phosphoshikimate <=> Chorismate + Orthophosphate (R01714, EC 4.2.3.5). Catalysed by chorismate synthase: A11S_713.

Glycolysis, core module involving three-carbon compounds (module M00002, complete in this genome):
1) Glycerone phosphate <=> D-Glyceraldehyde 3-phosphate. D-Glyceraldehyde 3-phosphate <=> Glycerone phosphate (R01015, EC 5.3.1.1). Catalysed by triosephosphate isomerase (TIM): A11S_1247.
2) D-Glyceraldehyde 3-phosphate <=> 3-Phospho-D-glyceroyl phosphate. D-Glyceraldehyde 3-phosphate + Orthophosphate + NAD+ <=> 3-Phospho-D-glyceroyl phosphate + NADH + H+ (R01061, EC 1.2.1.12). Catalysed by glyceraldehyde 3-phosphate dehydrogenase (phosphorylating): A11S_1121.
3) 3-Phospho-D-glyceroyl phosphate <=> 3-Phospho-D-glycerate. ATP + 3-Phospho-D-glycerate <=> ADP + 3-Phospho-D-glyceroyl phosphate (R01512, EC 2.7.2.3). Catalysed by phosphoglycerate kinase: A11S_1431.
4) 3-Phospho-D-glycerate <=> 2-Phospho-D-glycerate. 2-Phospho-D-glycerate <=> 3-Phospho-D-glycerate (R01518, EC 5.4.2.11). Catalysed by 2,3-bisphosphoglycerate-dependent phosphoglycerate mutase: A11S_1070, A11S_651; 2,3-bisphosphoglycerate-dependent phosphoglycerate mutase: A11S_1224.
5) 2-Phospho-D-glycerate <=> Phosphoenolpyruvate. 2-Phospho-D-glycerate <=> Phosphoenolpyruvate + H2O (R00658, EC 4.2.1.11). Catalysed by enolase 1/2/3: A11S_1242.
6) Phosphoenolpyruvate => Pyruvate. ATP + Pyruvate <=> ADP + Phosphoenolpyruvate (R00200, EC 2.7.1.40). Catalysed by pyruvate kinase: A11S_2301.

Threonine biosynthesis, aspartate => homoserine => threonine (module M00018, complete in this genome):
1) L-Aspartate => 4-Phospho-L-aspartate. ATP + L-Aspartate <=> ADP + 4-Phospho-L-aspartate (R00480, EC 2.7.2.4). Catalysed by aspartate kinase: A11S_1369.
2) 4-Phospho-L-aspartate => L-Aspartate 4-semialdehyde. L-Aspartate 4-semialdehyde + Orthophosphate + NADP+ <=> 4-Phospho-L-aspartate + NADPH + H+ (R02291, EC 1.2.1.11). Catalysed by aspartate-semialdehyde dehydrogenase: A11S_1839.
3) L-Aspartate 4-semialdehyde => L-Homoserine. L-Homoserine + NAD+ <=> L-Aspartate 4-semialdehyde + NADH + H+ (R01773, EC 1.1.1.3). Catalysed by homoserine dehydrogenase: A11S_990. Alternatively: L-Homoserine + NADP+ <=> L-Aspartate 4-semialdehyde + NADPH + H+ (R01775, EC 1.1.1.3). Catalysed by homoserine dehydrogenase: A11S_990.
4) L-Homoserine => O-Phospho-L-homoserine. ATP + L-Homoserine <=> ADP + O-Phospho-L-homoserine (R01771, EC 2.7.1.39). Catalysed by homoserine kinase type II: A11S_727.
5) O-Phospho-L-homoserine => L-Threonine. O-Phospho-L-homoserine + H2O <=> L-Threonine + Orthophosphate (R01466, EC 4.2.3.1). Catalysed by threonine synthase: A11S_2239.

Pentose phosphate pathway, non-oxidative phase, fructose-6P => ribose-5P (module M00007, complete in this genome):
1) D-Fructose 6-phosphate + D-Glyceraldehyde 3-phosphate <=> D-Erythrose 4-phosphate + D-Xylulose 5-phosphate (R01067, EC 2.2.1.1). Catalysed by transketolase: A11S_1125.
2) D-Erythrose 4-phosphate + D-Fructose 6-phosphate <=> Sedoheptulose 7-phosphate + D-Glyceraldehyde 3-phosphate. Sedoheptulose 7-phosphate + D-Glyceraldehyde 3-phosphate <=> D-Erythrose 4-phosphate + D-Fructose 6-phosphate (R08575, EC 2.2.1.2). Catalysed by transaldolase: A11S_584.
3) Sedoheptulose 7-phosphate + D-Glyceraldehyde 3-phosphate <=> D-Ribose 5-phosphate + D-Xylulose 5-phosphate (R01641, EC 2.2.1.1). Catalysed by transketolase: A11S_1125.
4) D-Xylulose 5-phosphate <=> D-Ribulose 5-phosphate. D-Ribulose 5-phosphate <=> D-Xylulose 5-phosphate (R01529, EC 5.1.3.1). Catalysed by ribulose-phosphate 3-epimerase: A11S_320.
5) D-Ribulose 5-phosphate <=> D-Ribose 5-phosphate. D-Ribose 5-phosphate <=> D-Ribulose 5-phosphate (R01056, EC 5.3.1.6). Catalysed by ribose 5-phosphate isomerase B: A11S_949.

Serine biosynthesis, glycerate-3P => serine (module M00020, complete in this genome):
1) 3-Phospho-D-glycerate <=> 3-Phosphonooxypyruvate. 3-Phospho-D-glycerate + NAD+ <=> 3-Phosphonooxypyruvate + NADH + H+ (R01513, EC 1.1.1.95). Catalysed by D-3-phosphoglycerate dehydrogenase / 2-oxoglutarate reductase: A11S_94.
2) 3-Phosphonooxypyruvate <=> O-Phospho-L-serine. O-Phospho-L-serine + 2-Oxoglutarate <=> 3-Phosphonooxypyruvate + L-Glutamate (R04173, EC 2.6.1.52). Catalysed by phosphoserine aminotransferase: A11S_93.
3) O-Phospho-L-serine => L-Serine. O-Phospho-L-serine + H2O <=> L-Serine + Orthophosphate (R00582, EC 3.1.3.3). Catalysed by phosphoserine phosphatase: A11S_91.

Citrate cycle, first carbon oxidation, oxaloacetate => 2-oxoglutarate (module M00010, complete in this genome):
1) Oxaloacetate + Acetyl-CoA => Citrate. Citrate + CoA <=> Acetyl-CoA + H2O + Oxaloacetate (R00351, EC 2.3.3.1, 2.3.3.5). Catalysed by citrate synthase: A11S_1256; 2-methylcitrate synthase: A11S_785.
2) Citrate => Isocitrate. Citrate <=> cis-Aconitate + H2O (R01325, EC 4.2.1.3). Catalysed by aconitate hydratase A / 2-methylisocitrate dehydratase: A11S_1722. Then: Isocitrate <=> cis-Aconitate + H2O (R01900, EC 4.2.1.3). Catalysed by aconitate hydratase A / 2-methylisocitrate dehydratase: A11S_1722. Alternatively: Citrate <=> Isocitrate (R01324, EC 4.2.1.3). Catalysed by aconitate hydratase A / 2-methylisocitrate dehydratase: A11S_1722.
3) Isocitrate => 2-Oxoglutarate. Isocitrate + NADP+ <=> Oxalosuccinate + NADPH + H+ (R01899, EC 1.1.1.42). Catalysed by isocitrate dehydrogenase: A11S_1739, A11S_335. Then: Oxalosuccinate <=> 2-Oxoglutarate + CO2 (R00268, EC 1.1.1.42). Catalysed by isocitrate dehydrogenase: A11S_1739, A11S_335. Alternatively: Isocitrate + NADP+ <=> 2-Oxoglutarate + CO2 + NADPH + H+ (R00267, EC 1.1.1.42). Catalysed by isocitrate dehydrogenase: A11S_1739, A11S_335.

Cysteine biosynthesis, serine => cysteine (module M00021, complete in this genome):
1) L-Serine => O-Acetyl-L-serine. L-Serine + Acetyl-CoA <=> O-Acetyl-L-serine + CoA (R00586, EC 2.3.1.30). Catalysed by serine O-acetyltransferase: A11S_1542.
2) O-Acetyl-L-serine + Hydrogen sulfide => L-Cysteine. O-Acetyl-L-serine + Hydrogen sulfide <=> L-Cysteine + Acetate (R00897, EC 2.5.1.47). Catalysed by cysteine synthase: A11S_1543, A11S_873.

Lysine biosynthesis, succinyl-DAP pathway, aspartate => lysine (module M00016, partly present):
1) L-Aspartate => 4-Phospho-L-aspartate. Reaction R00480 (A11S_1369), as in step 1 of module M00018.
2) 4-Phospho-L-aspartate => L-Aspartate 4-semialdehyde. Reaction R02291 (A11S_1839), as in step 2 of module M00018.
3) L-Aspartate 4-semialdehyde => (2S,4S)-4-Hydroxy-2,3,4,5-tetrahydrodipicolinate. L-Aspartate 4-semialdehyde + Pyruvate <=> (2S,4S)-4-Hydroxy-2,3,4,5-tetrahydrodipicolinate + H2O (R10147, EC 4.3.3.7). Catalysed by 4-hydroxy-tetrahydrodipicolinate synthase: A11S_1609.
4) (2S,4S)-4-Hydroxy-2,3,4,5-tetrahydrodipicolinate => 2,3,4,5-Tetrahydrodipicolinate. 2,3,4,5-Tetrahydrodipicolinate + NAD+ + H2O <=> (2S,4S)-4-Hydroxy-2,3,4,5-tetrahydrodipicolinate + NADH + H+ (R04198, EC 1.17.1.8). Catalysed by 4-hydroxy-tetrahydrodipicolinate reductase: A11S_1686. Alternatively: 2,3,4,5-Tetrahydrodipicolinate + NADP+ + H2O <=> (2S,4S)-4-Hydroxy-2,3,4,5-tetrahydrodipicolinate + NADPH + H+ (R04199, EC 1.17.1.8). Catalysed by 4-hydroxy-tetrahydrodipicolinate reductase: A11S_1686.
5) 2,3,4,5-Tetrahydrodipicolinate => N-Succinyl-2-L-amino-6-oxoheptanedioate. Reaction R04365.
6) N-Succinyl-2-L-amino-6-oxoheptanedioate => N-Succinyl-LL-2,6-diaminoheptanedioate. Reaction R04475.
7) N-Succinyl-LL-2,6-diaminoheptanedioate => LL-2,6-Diaminoheptanedioate. N-Succinyl-LL-2,6-diaminoheptanedioate + H2O <=> Succinate + LL-2,6-Diaminoheptanedioate (R02734, EC 3.5.1.18). Catalysed by succinyl-diaminopimelate desuccinylase: A11S_2340.
8) LL-2,6-Diaminoheptanedioate <=> meso-2,6-Diaminoheptanedioate (R02735, EC 5.1.1.7). Catalysed by diaminopimelate epimerase: A11S_1446.
9) meso-2,6-Diaminoheptanedioate => L-Lysine. meso-2,6-Diaminoheptanedioate <=> L-Lysine + CO2 (R00451, EC 4.1.1.20). Catalysed by diaminopimelate decarboxylase: A11S_1184, A11S_1377.

Isoleucine biosynthesis, pyruvate => 2-oxobutanoate (module M00535, partly present):
1) Pyruvate => (R)-2-Methylmalate. Reaction R07399.
2) (R)-2-Methylmalate => 2-Methylmaleate. (R)-2-Methylmalate <=> 2-Methylmaleate + H2O (R03896, EC 4.2.1.35). Catalysed by 3-isopropylmalate/(R)-2-methylmalate dehydratase large subunit: A11S_1458; 3-isopropylmalate/(R)-2-methylmalate dehydratase small subunit: A11S_1462.
3) 2-Methylmaleate => D-erythro-3-Methylmalate. 2-Methylmaleate + H2O <=> D-erythro-3-Methylmalate (R03898, EC 4.2.1.35). Catalysed by 3-isopropylmalate/(R)-2-methylmalate dehydratase large subunit: A11S_1458; 3-isopropylmalate/(R)-2-methylmalate dehydratase small subunit: A11S_1462.
4) D-erythro-3-Methylmalate => 2-Oxobutanoate. 2-Oxobutanoate + CO2 + NADH + H+ <=> D-erythro-3-Methylmalate + NAD+ (R00994, EC 1.1.1.85). Catalysed by 3-isopropylmalate dehydrogenase: A11S_1463.

Formaldehyde assimilation, ribulose monophosphate pathway (module M00345, partly present):
1) D-Ribulose 5-phosphate + Formaldehyde <=> D-arabino-Hex-3-ulose 6-phosphate. Reaction R05338.
2) D-arabino-Hex-3-ulose 6-phosphate <=> D-Fructose 6-phosphate. Reaction R05339.
3) D-Fructose 6-phosphate <=> D-Fructose 1,6-bisphosphate. ATP + D-Fructose 6-phosphate <=> ADP + D-Fructose 1,6-bisphosphate (R00756, EC 2.7.1.11). Catalysed by ATP-dependent phosphofructokinase / diphosphate-dependent phosphofructokinase: A11S_932.
4) D-Fructose 1,6-bisphosphate <=> D-Glyceraldehyde 3-phosphate. D-Fructose 1,6-bisphosphate <=> Glycerone phosphate + D-Glyceraldehyde 3-phosphate (R01068, EC 4.1.2.13). Catalysed by fructose-bisphosphate aldolase, class II: A11S_1117.

Further reactions:
- Pyruvate => (S)-2-Acetolactate. (S)-2-Acetolactate + CO2 <=> 2 Pyruvate (R00226, EC 2.2.1.6). Catalysed by acetolactate synthase I/II/III large subunit: A11S_704.
- 3-Methyl-2-oxobutanoic acid <=> L-Valine. L-Valine + 2-Oxoglutarate <=> 3-Methyl-2-oxobutanoic acid + L-Glutamate (R01214, EC 2.6.1.42). Catalysed by branched-chain amino acid aminotransferase: A11S_904.
- 2-Oxobutanoate => (S)-2-Aceto-2-hydroxybutanoate. Pyruvate + 2-Oxobutanoate <=> (S)-2-Aceto-2-hydroxybutanoate + CO2 (R08648, EC 2.2.1.6). Catalysed by acetolactate synthase I/II/III large subunit: A11S_704.
- (S)-3-Methyl-2-oxopentanoic acid <=> L-Isoleucine. L-Isoleucine + 2-Oxoglutarate <=> (S)-3-Methyl-2-oxopentanoic acid + L-Glutamate (R02199, EC 2.6.1.42). Catalysed by branched-chain amino acid aminotransferase: A11S_904.
- L-Methionine => S-Adenosyl-L-methionine. Orthophosphate + Diphosphate + S-Adenosyl-L-methionine <=> ATP + L-Methionine + H2O (R00177, EC 2.5.1.6). Catalysed by S-adenosylmethionine synthetase: A11S_1083.
- L-Arginine => L-Ornithine + Urea. L-Arginine + H2O <=> L-Ornithine + Urea (R00551, EC 3.5.3.1). Catalysed by arginase: A11S_476.
- (S)-1-Pyrroline-5-carboxylate => L-Proline. L-Proline + NADP+ <=> (S)-1-Pyrroline-5-carboxylate + NADPH + H+ (R01251, EC 1.5.1.2). Catalysed by pyrroline-5-carboxylate reductase: A11S_892.
- Prephenate => Phenylpyruvate. Prephenate <=> Phenylpyruvate + H2O + CO2 (R01373, EC 4.2.1.51). Catalysed by prephenate dehydratase: A11S_1529.
- Phenylpyruvate => L-Phenylalanine. L-Phenylalanine + 2-Oxoglutarate <=> Phenylpyruvate + L-Glutamate (R00694, EC 2.6.1.1). Catalysed by aspartate aminotransferase: A11S_1528, A11S_229.
- 3-(4-Hydroxyphenyl)pyruvate => L-Tyrosine. L-Tyrosine + 2-Oxoglutarate <=> 3-(4-Hydroxyphenyl)pyruvate + L-Glutamate (R00734, EC 2.6.1.1). Catalysed by aspartate aminotransferase: A11S_1528, A11S_229.
- L-Arogenate => L-Phenylalanine. L-Arogenate <=> L-Phenylalanine + H2O + CO2 (R00691, EC 4.2.1.51). Catalysed by prephenate dehydratase: A11S_1529.
- D-Ribose 5-phosphate => 5-Phospho-alpha-D-ribose 1-diphosphate. ATP + D-Ribose 5-phosphate <=> AMP + 5-Phospho-alpha-D-ribose 1-diphosphate (R01049, EC 2.7.6.1). Catalysed by ribose-phosphate pyrophosphokinase: A11S_899.
- 3-Methyl-2-oxobutanoic acid => alpha-Isopropylmalate. alpha-Isopropylmalate + CoA <=> Acetyl-CoA + 3-Methyl-2-oxobutanoic acid + H2O (R01213, EC 2.3.3.13). Catalysed by 2-isopropylmalate synthase: A11S_2270.
- alpha-Isopropylmalate => (2R,3S)-3-Isopropylmalate. (2R,3S)-3-Isopropylmalate <=> alpha-Isopropylmalate (R10170, EC 4.2.1.33). Catalysed by 3-isopropylmalate/(R)-2-methylmalate dehydratase large subunit: A11S_1458; 3-isopropylmalate/(R)-2-methylmalate dehydratase small subunit: A11S_1462.
- (2R,3S)-3-Isopropylmalate => 4-Methyl-2-oxopentanoate. (2R,3S)-3-Isopropylmalate + NAD+ <=> 4-Methyl-2-oxopentanoate + CO2 + NADH + H+ (R10052, EC 1.1.1.85). Catalysed by 3-isopropylmalate dehydrogenase: A11S_1463.
- L-Aspartate <=> Oxaloacetate. L-Aspartate + 2-Oxoglutarate <=> Oxaloacetate + L-Glutamate (R00355, EC 2.6.1.1). Catalysed by aspartate aminotransferase: A11S_1528, A11S_229.
- L-Aspartate => L-Asparagine. ATP + L-Aspartate + L-Glutamine + H2O <=> AMP + Diphosphate + L-Asparagine + L-Glutamate (R00578, EC 6.3.5.4). Catalysed by asparagine synthase (glutamine-hydrolysing): A11S_971, A11S_978.
- L-Glutamate => L-Glutamine. ATP + L-Glutamate + Ammonia <=> ADP + Orthophosphate + L-Glutamine (R00253, EC 6.3.1.2). Catalysed by glutamine synthetase: A11S_1318.
- Glycine <=> L-Serine. 5,10-Methylenetetrahydrofolate + Glycine + H2O <=> Tetrahydrofolate + L-Serine (R00945, EC 2.1.2.1). Catalysed by glycine hydroxymethyltransferase: A11S_950.
- (S)-1-Pyrroline-5-carboxylate => L-Proline. L-Proline + NAD+ <=> (S)-1-Pyrroline-5-carboxylate + NADH + H+ (R01248, EC 1.5.1.2). Catalysed by pyrroline-5-carboxylate reductase: A11S_892.
- O-Phospho-L-serine => L-Cysteine. O-Phospho-L-serine + Hydrogen sulfide <=> L-Cysteine + Orthophosphate (R07274, EC 2.5.1.47). Catalysed by cysteine synthase: A11S_1543, A11S_873.
- L-Phenylalanine => L-Tyrosine. Tetrahydrobiopterin + L-Phenylalanine + Oxygen <=> Dihydrobiopterin + L-Tyrosine + H2O (R01795, EC 1.14.16.1). Catalysed by phenylalanine-4-hydroxylase: A11S_269.
- L-Leucine <=> 4-Methyl-2-oxopentanoate. L-Leucine + 2-Oxoglutarate <=> 4-Methyl-2-oxopentanoate + L-Glutamate (R01090, EC 2.6.1.42). Catalysed by branched-chain amino acid aminotransferase: A11S_904.

Modules complete in this genome:
- Serine biosynthesis, glycerate-3P => serine (M00020)
- Cysteine biosynthesis, serine => cysteine (M00021)
- Shikimate pathway, phosphoenolpyruvate + erythrose-4P => chorismate (M00022)
- Citrate cycle, first carbon oxidation, oxaloacetate => 2-oxoglutarate (M00010)
- Glycolysis, core module involving three-carbon compounds (M00002)
- PRPP biosynthesis, ribose-5P => PRPP (M00005)
- Pentose phosphate pathway, non-oxidative phase, fructose-6P => ribose-5P (M00007)
- Threonine biosynthesis, aspartate => homoserine => threonine (M00018)
- Leucine biosynthesis, 2-oxoisovalerate => 2-oxoisocaproate (M00432)
